Gut microbiome atlas model msp_0279: Nicotinate and nicotinamide metabolism
Organism: Cloacibacillus porcorum (metagenomic species pangenome msp_0279)
15 reactions.
The model file names no subsystems; reactions are grouped by the subsystem or pathway that their identifiers have in BiGG, VMH, KEGG or MetaCyc, so a group may be only a fragment of its pathway.

1. NAD+ phosphohydrolase, EC 3.6.1.22, 3.6.1.9
   H2O + NAD → AMP + Nicotinamide ribonucleotide  (cytosol)

2. ATP:nicotinamide-nucleotide adenylyltransferase, EC 2.7.7.1, 2.7.7.18
   ATP + Nicotinamide ribonucleotide ⇌ NAD + PPi  (cytosol)

3. Nicotinamide ribonucleotide phosphohydrolase, EC 3.1.3.5
   H2O + Nicotinamide ribonucleotide → Phosphate + H+ + N-Ribosylnicotinamide  (cytosol)

4. N-Ribosylnicotinamide ribohydrolase, EC 3.2.2.1
   H2O + N-Ribosylnicotinamide → H+ + D-Ribose + Nicotinamide  (cytosol)

5. Nicotinamide amidohydrolase, EC 3.5.1.19
   H2O + Nicotinamide → NH3 + Niacin  (cytosol)

6. Nicotinate D-ribonucleotide:pyrophosphate phosphoribosyltransferase, EC 2.4.2.11
   PPi + Nicotinate ribonucleotide ⇌ H+ + PRPP + Niacin  (cytosol)

7. Nicotinate D-ribonucleoside:orthophosphate ribosyltransferase, EC 2.4.2.1
   Phosphate + Nicotinate D-ribonucleoside ⇌ Niacin + Ribose 1-phosphate  (cytosol)

8. N-Ribosylnicotinamide:orthophosphate ribosyltransferase, EC 2.4.2.1
   Phosphate + N-Ribosylnicotinamide ⇌ Nicotinamide + Ribose 1-phosphate  (cytosol)

9. ATP:NAD+ 2'-phosphotransferase, EC 2.7.1.23
   ATP + NAD → NADP + ADP  (cytosol)

10. nicotinate:NADP+ 6-oxidoreductase (hydroxylating), EC 1.17.1.5
   NADPH + H+ + 6-Hydroxynicotinate → H2O + NADP + Niacin  (cytosol)

11. 1,4,5,6-Tetrahydro-6-oxonicotinate:ferredoxin oxidoreductase, EC 1.3.7.1
   2 H+ + 6-Hydroxynicotinate + Reducedferredoxin ⇌ 1,4,5,6-Tetrahydro-6-oxonicotinate + Oxidizedferredoxin  (cytosol)

12. Deamido-NAD+:L-glutamine amido-ligase (AMP-forming), EC 6.3.5.1
   H2O + ATP + L-Glutamine + Deamido-NAD → NAD + PPi + AMP + L-Glutamate  (cytosol)

13. Deamino-NAD+ nucleotidohydrolase, EC 3.6.1.9, 3.6.1.22
   H2O + Deamido-NAD → AMP + Nicotinate ribonucleotide  (cytosol)

14. ATP:nicotinamide-nucleotide adenylyltransferase, EC 2.7.7.1, 2.7.7.18
   ATP + Nicotinate ribonucleotide ⇌ PPi + Deamido-NAD  (cytosol)

15. Nicotinate D-ribonucleotide phosphohydrolase, EC 3.1.3.5
   H2O + Nicotinate ribonucleotide → Phosphate + H+ + Nicotinate D-ribonucleoside  (cytosol)